AGORA 1.03 Lactobacillus reuteri MM4-1A: Fructose and mannose metabolism
Organism: Lactobacillus reuteri MM4-1A
6 reactions and 8 genes.

1. D-Fructose 1-Phosphate D-Glyceraldehyde-3-Phosphate-Lyase (FBA2), EC 4.1.2.13
   D-Fructose 1-phosphate <=> Dihydroxyacetone phosphate + D-Glyceraldehyde  (cytosol)
   Genes: 548485.3.peg.1422

2. Phosphomannomutase (PMANM), EC 5.4.2.8
   D-Mannose 1-phosphate <=> D-Mannose 6-phosphate  (cytosol)
   Genes: 548485.3.peg.1655

3. Mannose-6-Phosphate Isomerase (MAN6PI), EC 5.3.1.8
   D-Mannose 6-phosphate <=> D-Fructose 6-phosphate  (cytosol)
   Genes: 548485.3.peg.687 and 548485.3.peg.689

4. D-Fructose-6-phosphate D-erythrose-4-phosphate-lyase (F6PE4PL)
   D-Fructose 6-phosphate + phosphate => Acetyl phosphate + D-Erythrose 4-phosphate + H2O  (cytosol)
   Genes: 548485.3.peg.153

5. D-Sorbitol Dehydrogenase (D-Fructose Producing) (SBTD_D2), EC 1.1.1.14, 1.1.1.15
   NAD+ + D-glucitol => D-Fructose + H+ + NADH  (cytosol)
   Genes: 548485.3.peg.429

6. Hexokinase (D-Fructose:ATP) (HEX7), EC 2.7.1.1, 2.7.1.4
   ATP + D-Fructose => ADP + D-Fructose 6-phosphate + H+  (cytosol)
   Genes: 548485.3.peg.1250 and 548485.3.peg.1251

Genes: 548485.3.peg.153, 548485.3.peg.1422, 548485.3.peg.1250, 548485.3.peg.1251, 548485.3.peg.687, 548485.3.peg.689, 548485.3.peg.1655, 548485.3.peg.429